# Metabolic pathways - Spiroplasma alleghenense (part 2 of 2)
KEGG pathway salx01100
Organism: Spiroplasma alleghenense (Prokaryotes > Bacteria > Mycoplasmatota > Spiroplasma)
Projected from a reference pathway through KEGG orthologs, so not all of it need apply to this organism.

## Further reactions
  Deoxyguanosine <=> Guanine. Deoxyguanosine + Orthophosphate <=> Guanine + 2-Deoxy-D-ribose 1-phosphate (R01969, EC 2.4.2.1). Catalysed by purine-nucleoside phosphorylase: deoD.
  GTP <=> dGTP. GTP + Formate <=> dGTP + CO2 + H2O (R11633, EC 1.1.98.6). Catalysed by ribonucleoside-triphosphate reductase (formate): nrdD (SALLE_v1c06350).
  Dihydrofolate <=> Folate. Dihydrofolate + NAD+ <=> Folate + NADH + H+ (R02235, EC 1.5.1.3). Catalysed by dihydrofolate reductase: dfrA.
  Folate <=> Tetrahydrofolate. Tetrahydrofolate + 2 NAD+ <=> Folate + 2 NADH + 2 H+ (R00937, EC 1.5.1.3). Catalysed by dihydrofolate reductase: dfrA.
  Folinic acid <=> 5,10-Methenyltetrahydrofolate. ATP + Folinic acid + H+ <=> ADP + Orthophosphate + 5,10-Methenyltetrahydrofolate (R02301, EC 6.3.3.2). Catalysed by 5-formyltetrahydrofolate cyclo-ligase: SALLE_v1c06470.
  Tetrahydrofolate <=> 10-Formyltetrahydrofolate. L-Methionyl-tRNA + 10-Formyltetrahydrofolate <=> Tetrahydrofolate + N-Formylmethionyl-tRNA (R03940, EC 2.1.2.9). Catalysed by methionyl-tRNA formyltransferase: fmt (SALLE_v1c04090).
  Folate <=> Tetrahydrofolate. Tetrahydrofolate + 2 NADP+ <=> Folate + 2 NADPH + 2 H+ (R00940, EC 1.5.1.3). Catalysed by dihydrofolate reductase: dfrA.
  Dihydrofolate <=> Folate. Dihydrofolate + NADP+ <=> Folate + NADPH + H+ (R02236, EC 1.5.1.3). Catalysed by dihydrofolate reductase: dfrA.
  Thiosulfate <=> Sulfite. Thiosulfate + Cyanide ion <=> Sulfite + Thiocyanate (R01931, EC 2.8.1.1). Catalysed by thiosulfate sulfurtransferase: SALLE_v1c08220.
  Adenosine <=> Adenine. Adenosine + Orthophosphate <=> Adenine + alpha-D-Ribose 1-phosphate (R01561, EC 2.4.2.1). Catalysed by purine-nucleoside phosphorylase: deoD.
  AMP <=> Adenine. AMP + Diphosphate <=> Adenine + 5-Phospho-alpha-D-ribose 1-diphosphate (R00190, EC 2.4.2.7). Catalysed by adenine phosphoribosyltransferase: apt (SALLE_v1c04490).
  dATP <=> dADP. dATP + Pyruvate <=> dADP + Phosphoenolpyruvate (R01138, EC 2.7.1.40). Catalysed by pyruvate kinase: pyk.
  dADP <=> dAMP. ATP + dAMP <=> ADP + dADP (R01547, EC 2.7.4.3). Catalysed by adenylate kinase: adk.
  Deoxyadenosine <=> Adenine. Deoxyadenosine + Orthophosphate <=> Adenine + 2-Deoxy-D-ribose 1-phosphate (R02557, EC 2.4.2.1). Catalysed by purine-nucleoside phosphorylase: deoD.
  dAMP <=> Deoxyadenosine. ATP + Deoxyadenosine <=> ADP + dAMP (R02089, EC 2.7.1.76). Catalysed by deoxyadenosine/deoxycytidine kinase: SALLE_v1c05690.
  ATP <=> dATP. ATP + Formate <=> dATP + CO2 + H2O (R11634, EC 1.1.98.6). Catalysed by ribonucleoside-triphosphate reductase (formate): nrdD.
  Cob(I)yrinate a,c diamide <=> Adenosyl cobyrinate a,c diamide. Cob(I)yrinate a,c diamide + ATP <=> Adenosyl cobyrinate a,c diamide + Triphosphate (R05220, EC 2.5.1.17). Catalysed by cob(I)alamin adenosyltransferase: btuR.
  1-(5'-Phosphoribosyl)-5-amino-4-imidazolecarboxamide <=> 5-Amino-4-imidazolecarboxyamide. 1-(5'-Phosphoribosyl)-5-amino-4-imidazolecarboxamide + Diphosphate <=> 5-Amino-4-imidazolecarboxyamide + 5-Phospho-alpha-D-ribose 1-diphosphate (R04378, EC 2.4.2.7). Catalysed by adenine phosphoribosyltransferase: apt.
  Hypoxanthine <=> Deoxyinosine. Deoxyinosine + Orthophosphate <=> Hypoxanthine + 2-Deoxy-D-ribose 1-phosphate (R02748, EC 2.4.2.1). Catalysed by purine-nucleoside phosphorylase: deoD.
  IMP <=> Hypoxanthine. IMP + Diphosphate <=> Hypoxanthine + 5-Phospho-alpha-D-ribose 1-diphosphate (R01132, EC 2.4.2.8). Catalysed by hypoxanthine phosphoribosyltransferase: hprT.
  Dimethylallyl diphosphate <=> tRNA containing 6-isopentenyladenosine. Dimethylallyl diphosphate + tRNA adenine <=> Diphosphate + tRNA containing 6-isopentenyladenosine (R01122, EC 2.5.1.75). Catalysed by tRNA dimethylallyltransferase: miaA (SALLE_v1c05770).
  D-Fructose <=> D-Fructose 6-phosphate. ATP + D-Fructose <=> ADP + D-Fructose 6-phosphate (R00760, EC 2.7.1.4). Catalysed by fructokinase: scrK (SALLE_v1c11140).
  D-Fructose 1-phosphate <=> Glycerone phosphate. D-Fructose 1-phosphate <=> Glycerone phosphate + D-Glyceraldehyde (R02568, EC 4.1.2.13). Catalysed by fructose-bisphosphate aldolase, class II: fbaA, gatY.
  D-Fructose 1-phosphate <=> D-Fructose 1,6-bisphosphate. ATP + D-Fructose 1-phosphate <=> ADP + D-Fructose 1,6-bisphosphate (R13203, EC 2.7.1.56). Catalysed by 1-phosphofructokinase: fruK (SALLE_v1c06960), fruK (SALLE_v1c10450).
  D-Fructose <=> D-Fructose 1-phosphate. Protein N(pi)-phospho-L-histidine + D-Fructose <=> Protein histidine + D-Fructose 1-phosphate (R03232, EC 2.7.1.202). Catalysed by fructose PTS system EIIA component: fruB (SALLE_v1c03170); fructose PTS system EIIBC or EIIC component: fruB (SALLE_v1c03120), fruB (SALLE_v1c06950).
  beta-D-Glucose <=> beta-D-Glucose 6-phosphate. ATP + beta-D-Glucose <=> ADP + beta-D-Glucose 6-phosphate (R01600, EC 2.7.1.2). Catalysed by glucokinase: glk.
  alpha-D-Glucose 6-phosphate <=> alpha-D-Glucose. Protein N(pi)-phospho-L-histidine + D-Glucose <=> Protein histidine + alpha-D-Glucose 6-phosphate (R02738, EC 2.7.1.199). Catalysed by sugar PTS system EIIA component: crr (SALLE_v1c01060); glucose PTS system EIICB or EIICBA component: ptsG (SALLE_v1c05270).
  Cytidine <=> Uridine. Cytidine + H2O <=> Uridine + Ammonia (R01878, EC 3.5.4.5). Catalysed by cytidine deaminase: cdd (SALLE_v1c04270).
  Cytidine <=> Cytosine. Cytidine + Orthophosphate <=> Cytosine + alpha-D-Ribose 1-phosphate (R02296, EC 2.4.2.2). Catalysed by pyrimidine-nucleoside phosphorylase: deoA.
  CMP <=> Cytidine. ATP + Cytidine <=> ADP + CMP (R00513, EC 2.7.1.48). Catalysed by uridine kinase: udk (SALLE_v1c05500).
  CMP <=> Cytidine. UTP + Cytidine <=> UDP + CMP (R00516). Catalysed by uridine kinase: udk.
  CMP <=> Cytidine. GTP + Cytidine <=> GDP + CMP (R00517, EC 2.7.1.48). Catalysed by uridine kinase: udk.
  CMP <=> Cytidine. dATP + Cytidine <=> dADP + CMP (R01548). Catalysed by uridine kinase: udk.
  CMP <=> Cytidine. dGTP + Cytidine <=> dGDP + CMP (R02091). Catalysed by uridine kinase: udk.
  CMP <=> Cytidine. dCTP + Cytidine <=> dCDP + CMP (R02371). Catalysed by uridine kinase: udk.
  CMP <=> Cytidine. dUTP + Cytidine <=> dUDP + CMP (R02372). Catalysed by uridine kinase: udk.
  CDP <=> CMP. ATP + CMP <=> ADP + CDP (R00512, EC 2.7.4.25). Catalysed by CMP/dCMP kinase: cmk (SALLE_v1c07500).
  dUDP <=> dUMP. ATP + dUMP <=> ADP + dUDP (R02098, EC 2.7.4.9). Catalysed by dTMP kinase: tmk.
  dUMP <=> dCMP. dCMP + H2O <=> dUMP + Ammonia (R01663, EC 3.5.4.12). Catalysed by dCMP deaminase: comEB (SALLE_v1c06110).
  dUTP <=> UTP. UTP + Formate <=> dUTP + CO2 + H2O (R11635, EC 1.1.98.6). Catalysed by ribonucleoside-triphosphate reductase (formate): nrdD.
  CTP <=> dCTP. CTP + Formate <=> dCTP + CO2 + H2O (R11636, EC 1.1.98.6). Catalysed by ribonucleoside-triphosphate reductase (formate): nrdD.
  5-Aminopentanoate <=> D-Proline (R02825, EC 1.21.4.1). Catalysed by D-proline reductase (dithiol) PrdA: prdA (SALLE_v1c01990); D-proline reductase (dithiol) PrdB: prdB (SALLE_v1c02010).
  L-Serine <=> 5,10-Methylenetetrahydromethanopterin. L-Serine + 5,6,7,8-Tetrahydromethanopterin <=> 5,10-Methylenetetrahydromethanopterin + Glycine + H2O (R09099, EC 2.1.2.1). Catalysed by glycine hydroxymethyltransferase: glyA.
  Chitin <=> N-Acetyl-D-glucosamine. Chitin + H2O <=> N-Acetyl-D-glucosamine + Chitin (R01206, EC 3.2.1.14). Catalysed by bifunctional chitinase/lysozyme: chiA (SALLE_v1c02650).
  Chitin <=> Chitobiose. Chitin + H2O <=> Chitobiose + Chitin (R02334, EC 3.2.1.14). Catalysed by bifunctional chitinase/lysozyme: chiA.
  Hydroxyproline <=> L-1-Pyrroline-3-hydroxy-5-carboxylate. Hydroxyproline + NAD+ <=> L-1-Pyrroline-3-hydroxy-5-carboxylate + NADH + H+ (R03291, EC 1.5.1.2). Catalysed by pyrroline-5-carboxylate reductase: SALLE_v1c08010.
  Hydroxyproline <=> L-1-Pyrroline-3-hydroxy-5-carboxylate. Hydroxyproline + NADP+ <=> L-1-Pyrroline-3-hydroxy-5-carboxylate + NADPH + H+ (R03293, EC 1.5.1.2). Catalysed by pyrroline-5-carboxylate reductase: SALLE_v1c08010.
  L-Proline <=> D-Proline (R01255, EC 5.1.1.4). Catalysed by proline racemase: prdF (SALLE_v1c02020).
  alpha-D-Ribose 1-phosphate <=> D-Ribose 5-phosphate (R01057, EC 5.4.2.2). Catalysed by phosphoglucomutase: manB.
  UMP <=> Uracil. UMP + Diphosphate <=> Uracil + 5-Phospho-alpha-D-ribose 1-diphosphate (R00966, EC 2.4.2.9). Catalysed by uracil phosphoribosyltransferase: upp (SALLE_v1c00530).
  UMP <=> Uridine. UTP + Uridine <=> UDP + UMP (R00967). Catalysed by uridine kinase: udk.
  UMP <=> Uridine. GTP + Uridine <=> GDP + UMP (R00968, EC 2.7.1.48). Catalysed by uridine kinase: udk.
  UMP <=> Uridine. ITP + Uridine <=> IDP + UMP (R00970). Catalysed by uridine kinase: udk.
  UMP <=> Uridine. dGTP + Uridine <=> dGDP + UMP (R01880). Catalysed by uridine kinase: udk.
  UMP <=> Uridine. dTTP + Uridine <=> dTDP + UMP (R02097). Catalysed by uridine kinase: udk.
  UMP <=> Uridine. dCTP + Uridine <=> dCDP + UMP (R02327). Catalysed by uridine kinase: udk.
  UMP <=> Uridine. dUTP + Uridine <=> dUDP + UMP (R02332). Catalysed by uridine kinase: udk.
  Thiamin diphosphate <=> Thiamin monophosphate. Thiamin diphosphate + H2O <=> Thiamin monophosphate + Orthophosphate (R00615, EC 3.6.1.-). Catalysed by ribosome biogenesis GTPase / thiamine phosphate phosphatase: engC.
  Thiamin diphosphate <=> Thiamin triphosphate. Thiamin diphosphate + ADP <=> Thiamin triphosphate + AMP (R11319, EC 2.7.4.3). Catalysed by adenylate kinase: adk.
  myo-Inositol <=> 2,4,6/3,5-Pentahydroxycyclohexanone. myo-Inositol + NAD+ <=> 2,4,6/3,5-Pentahydroxycyclohexanone + NADH + H+ (R01183, EC 1.1.1.18). Catalysed by myo-inositol 2-dehydrogenase / D-chiro-inositol 1-dehydrogenase: iolG (SALLE_v1c04700).
  2,4,6/3,5-Pentahydroxycyclohexanone <=> 3D-3,5/4-Trihydroxycyclohexane-1,2-dione. 2,4,6/3,5-Pentahydroxycyclohexanone <=> 3D-3,5/4-Trihydroxycyclohexane-1,2-dione + H2O (R02782, EC 4.2.1.44). Catalysed by inosose dehydratase: iolE (SALLE_v1c04690).
  3D-3,5/4-Trihydroxycyclohexane-1,2-dione <=> 5-Deoxy-D-glucuronate. 3D-3,5/4-Trihydroxycyclohexane-1,2-dione + H2O <=> 5-Deoxy-D-glucuronate (R08603, EC 3.7.1.22). Catalysed by 3D-(3,5/4)-trihydroxycyclohexane-1,2-dione acylhydrolase (decyclizing): iolD (SALLE_v1c04680).
  5-Deoxy-D-glucuronate <=> 2-Deoxy-5-keto-D-gluconic acid (R08503, EC 5.3.1.30). Catalysed by 5-deoxy-glucuronate isomerase: iolB (SALLE_v1c04660).
  Sucrose <=> D-Glucose + D-Fructose. Sucrose + H2O <=> D-Fructose + D-Glucose (R00801, EC 3.2.1.26). Catalysed by beta-fructofuranosidase: scrB (SALLE_v1c11150).
  alpha,alpha'-Trehalose 6-phosphate <=> D-Glucose. H2O + alpha,alpha'-Trehalose 6-phosphate <=> D-Glucose + D-Glucose 6-phosphate (R00837, EC 3.2.1.93). Catalysed by trehalose-6-phosphate hydrolase: SALLE_v1c10230.
  Cellobiose <=> D-Glucose. Cellobiose + H2O <=> 2 D-Glucose (R00306, EC 3.2.1.21). Catalysed by beta-glucosidase: bglX.
  Cellodextrin <=> Cellobiose. Cellodextrin + (n-2) H2O <=> (n-2) D-Glucose + Cellobiose (R02887, EC 3.2.1.21). Catalysed by beta-glucosidase: bglX.
  beta-D-Glucoside <=> D-Glucose. beta-D-Glucoside + H2O <=> D-Glucose + ROH (R03527, EC 3.2.1.21). Catalysed by beta-glucosidase: bglX.
  Nicotinate D-ribonucleotide <=> Nicotinate. Nicotinate D-ribonucleotide + Diphosphate + ADP + Orthophosphate <=> Nicotinate + 5-Phospho-alpha-D-ribose 1-diphosphate + ATP + H2O + H+ (R01724, EC 6.3.4.21). Catalysed by nicotinate phosphoribosyltransferase: pncB (SALLE_v1c07200).
  Nicotinate <=> Nicotinamide. Nicotinamide + H2O <=> Nicotinate + Ammonia (R01268, EC 3.5.1.19). Catalysed by nicotinamidase/pyrazinamidase: pncA (SALLE_v1c05180).
  Nicotinate D-ribonucleoside <=> Nicotinate. Nicotinate D-ribonucleoside + Orthophosphate <=> Nicotinate + alpha-D-Ribose 1-phosphate + H+ (R02295, EC 2.4.2.1). Catalysed by purine-nucleoside phosphorylase: deoD.
  NAD+ <=> NADP+. ATP + NAD+ <=> ADP + NADP+ (R00104, EC 2.7.1.23). Catalysed by NAD+ kinase: ppnK (SALLE_v1c08250).
  dGDP <=> dGTP. dGTP + Pyruvate <=> dGDP + Phosphoenolpyruvate (R01858, EC 2.7.1.40). Catalysed by pyruvate kinase: pyk.
  dGDP <=> dGMP. ATP + dGMP <=> ADP + dGDP (R02090, EC 2.7.4.8). Catalysed by guanylate kinase: gmk.
  dCDP <=> dCMP. ATP + dCMP <=> ADP + dCDP (R01665, EC 2.7.4.25). Catalysed by CMP/dCMP kinase: cmk.
  L-Citrulline <=> L-Arginine. L-Arginine + H2O <=> L-Citrulline + Ammonia (R00552, EC 3.5.3.6). Catalysed by arginine deiminase: arcA (SALLE_v1c05220).
  Thymine <=> Thymidine. Thymidine + Orthophosphate <=> Thymine + 2-Deoxy-D-ribose 1-phosphate (R01570, EC 2.4.2.2). Catalysed by pyrimidine-nucleoside phosphorylase: deoA.
  Thymidine <=> dTMP. ATP + Thymidine <=> ADP + dTMP (R01567, EC 2.7.1.21). Catalysed by thymidine kinase: tdk (SALLE_v1c02390).
  Tetrahydrobiopterin <=> 7,8-Dihydrobiopterin. Tetrahydrobiopterin + NADP+ <=> 7,8-Dihydrobiopterin + NADPH + H+ (R11765, EC 1.5.1.3). Catalysed by dihydrofolate reductase: dfrA.
  Naringenin <=> Naringenin 7-O-beta-D-glucoside. Naringenin 7-O-beta-D-glucoside + H2O <=> Naringenin + beta-D-Glucose (R13081, EC 3.2.1.21). Catalysed by beta-glucosidase: bglX.
  (S)-4-Hydroxymandelonitrile <=> Dhurrin. Dhurrin + H2O <=> (S)-4-Hydroxymandelonitrile + beta-D-Glucose (R10035, EC 3.2.1.21). Catalysed by beta-glucosidase: bglX.
  Propanoate <=> Propanoyl phosphate. ATP + Propanoate <=> ADP + Propanoyl phosphate (R01353, EC 2.7.2.1). Catalysed by acetate kinase: ackA.
  D-Galactosamine 6-phosphate <=> D-Tagatose 6-phosphate. D-Galactosamine 6-phosphate + H2O <=> D-Tagatose 6-phosphate + Ammonia (R08365, EC 3.5.99.-). Catalysed by D-galactosamine 6-phosphate deaminase/isomerase: agaS (SALLE_v1c10410).
  D-Tagatose 6-phosphate <=> D-Tagatose 1,6-bisphosphate. D-Tagatose 6-phosphate + ATP <=> D-Tagatose 1,6-bisphosphate + ADP (R03236, EC 2.7.1.11). Catalysed by 6-phosphofructokinase 1: pfkA.
  D-Tagatose 6-phosphate <=> D-Tagatose 1,6-bisphosphate. CTP + D-Tagatose 6-phosphate <=> CDP + D-Tagatose 1,6-bisphosphate (R03237, EC 2.7.1.11). Catalysed by 6-phosphofructokinase 1: pfkA.
  D-Tagatose 6-phosphate <=> D-Tagatose 1,6-bisphosphate. UTP + D-Tagatose 6-phosphate <=> UDP + D-Tagatose 1,6-bisphosphate (R03238, EC 2.7.1.11). Catalysed by 6-phosphofructokinase 1: pfkA.
  D-Tagatose 6-phosphate <=> D-Tagatose 1,6-bisphosphate. ITP + D-Tagatose 6-phosphate <=> IDP + D-Tagatose 1,6-bisphosphate (R03239, EC 2.7.1.11). Catalysed by 6-phosphofructokinase 1: pfkA.
  3'-Phosphoadenylyl sulfate <=> Adenylyl sulfate. 3'-Phosphoadenylyl sulfate + H2O <=> Adenylyl sulfate + Orthophosphate (R00508, EC 3.1.3.7). Catalysed by bifunctional oligoribonuclease and PAP phosphatase NrnA: nrnA (SALLE_v1c02380).
  Raffinose <=> Melibiose. Raffinose + H2O <=> Melibiose + D-Fructose (R02410, EC 3.2.1.26). Catalysed by beta-fructofuranosidase: scrB.
  Stachyose <=> D-Gal alpha 1->6D-Gal alpha 1->6D-Glucose. Stachyose + H2O <=> D-Gal alpha 1->6D-Gal alpha 1->6D-Glucose + D-Fructose (R03635, EC 3.2.1.26). Catalysed by beta-fructofuranosidase: scrB.
  sn-Glycerol 3-phosphate <=> Glycerone phosphate. sn-Glycerol 3-phosphate + NAD+ <=> Glycerone phosphate + NADH + H+ (R00842, EC 1.1.1.94). Catalysed by glycerol-3-phosphate dehydrogenase (NAD(P)+): gpsA (SALLE_v1c07480).
  sn-Glycerol 3-phosphate <=> Glycerone phosphate. sn-Glycerol 3-phosphate + NADP+ <=> Glycerone phosphate + NADPH + H+ (R00844, EC 1.1.1.94). Catalysed by glycerol-3-phosphate dehydrogenase (NAD(P)+): gpsA.
  sn-Glycerol 3-phosphate <=> Glycerone phosphate. sn-Glycerol 3-phosphate + Oxygen <=> Glycerone phosphate + Hydrogen peroxide (R00846, EC 1.1.3.21). Catalysed by glycerol-3-phosphate oxidase: glpO (SALLE_v1c01920).
  sn-Glycerol 3-phosphate <=> Glycerol. ATP + Glycerol <=> ADP + sn-Glycerol 3-phosphate (R00847, EC 2.7.1.30). Catalysed by glycerol kinase: glpK (SALLE_v1c01930).
  sn-Glycerol 3-phosphate <=> 1-Acyl-sn-glycerol 3-phosphate. Acyl phosphate + sn-Glycerol 3-phosphate <=> 1-Acyl-sn-glycerol 3-phosphate + Orthophosphate (R12241, EC 2.3.1.275). Catalysed by acyl phosphate:glycerol-3-phosphate acyltransferase: plsY (SALLE_v1c05090).
  N-Acetyl-D-glucosamine 6-phosphate <=> D-Glucosamine 6-phosphate. N-Acetyl-D-glucosamine 6-phosphate + H2O <=> D-Glucosamine 6-phosphate + Acetate (R02059, EC 3.5.1.25). Catalysed by N-acetylglucosamine-6-phosphate deacetylase: nagA (SALLE_v1c05330).
  N-Acetyl-D-glucosamine 6-phosphate <=> N-Acetylmuramic acid 6-phosphate. (R)-Lactate + N-Acetyl-D-glucosamine 6-phosphate <=> N-Acetylmuramic acid 6-phosphate + H2O (R08555, EC 4.2.1.126). Catalysed by N-acetylmuramic acid 6-phosphate etherase: murQ (SALLE_v1c08530).
  CDP-diacylglycerol <=> Phosphatidylglycerophosphate. CDP-diacylglycerol + sn-Glycerol 3-phosphate <=> CMP + Phosphatidylglycerophosphate (R01801, EC 2.7.8.5). Catalysed by CDP-diacylglycerol---glycerol-3-phosphate 3-phosphatidyltransferase: pgsA (SALLE_v1c07020).
  Phosphatidylglycerophosphate <=> Phosphatidylglycerol. Phosphatidylglycerophosphate + H2O <=> Phosphatidylglycerol + Orthophosphate (R02029, EC 3.1.3.27). Catalysed by phosphatidylglycerophosphatase: SALLE_v1c05150.
  D-Glucose 6-phosphate <=> D-Glucose. ATP + D-Glucose <=> ADP + D-Glucose 6-phosphate (R00299, EC 2.7.1.2). Catalysed by glucokinase: glk.
  D-Glucose 6-phosphate <=> D-Fructose 6-phosphate (R00771, EC 5.3.1.9). Catalysed by glucose-6-phosphate isomerase: pgi.
  Cys-Gly <=> Glycine + L-Cysteine. Cys-Gly + H2O <=> L-Cysteine + Glycine (R00899, EC 3.4.11.1). Catalysed by leucyl aminopeptidase: pepA (SALLE_v1c02800), pepA (SALLE_v1c03180).
  R-S-Cysteinylglycine <=> S-Substituted L-cysteine. R-S-Cysteinylglycine + H2O <=> S-Substituted L-cysteine + Glycine (R04951, EC 3.4.11.1). Catalysed by leucyl aminopeptidase: pepA.
  L-Asparagine <=> L-Aspartate. ATP + L-Aspartate + Ammonia <=> AMP + Diphosphate + L-Asparagine (R00483, EC 6.3.1.1). Catalysed by aspartate--ammonia ligase: asnA (SALLE_v1c00190).
  ITP <=> IMP. ITP + H2O <=> IMP + Diphosphate (R00720, EC 3.6.1.66). Catalysed by XTP/dITP diphosphohydrolase: rdgB.
  Cob(I)alamin <=> Cobamide coenzyme. ATP + Cob(I)alamin <=> Triphosphate + Cobamide coenzyme (R01492, EC 2.5.1.17). Catalysed by cob(I)alamin adenosyltransferase: btuR.
  Deoxycytidine <=> dCMP. ATP + Deoxycytidine <=> ADP + dCMP (R01666, EC 2.7.1.74). Catalysed by deoxyadenosine/deoxycytidine kinase: SALLE_v1c05690.
  D-Mannitol 1-phosphate <=> D-Fructose 6-phosphate. D-Mannitol 1-phosphate + NAD+ <=> D-Fructose 6-phosphate + NADH + H+ (R00758, EC 1.1.1.17). Catalysed by mannitol-1-phosphate 5-dehydrogenase: mtlD (SALLE_v1c02700).
  Nicotinamide-beta-riboside <=> Nicotinamide. Nicotinamide-beta-riboside + Orthophosphate <=> Nicotinamide + alpha-D-Ribose 1-phosphate (R02294, EC 2.4.2.1). Catalysed by purine-nucleoside phosphorylase: deoD.
  Nicotinamide D-ribonucleotide <=> NAD+. ATP + Nicotinamide D-ribonucleotide <=> Diphosphate + NAD+ (R00137, EC 2.7.7.18). Catalysed by nicotinate-nucleotide adenylyltransferase: nadD.
  Deoxycytidine <=> Deoxyuridine. Deoxycytidine + H2O <=> Deoxyuridine + Ammonia (R02485, EC 3.5.4.5). Catalysed by cytidine deaminase: cdd.
  Deoxyuridine <=> dUMP. ATP + Deoxyuridine <=> ADP + dUMP (R02099, EC 2.7.1.21). Catalysed by thymidine kinase: tdk.
  Deoxyuridine <=> Uracil. Deoxyuridine + Orthophosphate <=> Uracil + 2-Deoxy-D-ribose 1-phosphate (R02484, EC 2.4.2.2, 2.4.2.1). Catalysed by pyrimidine-nucleoside phosphorylase: deoA; purine-nucleoside phosphorylase: deoD.
  Mannitol <=> D-Mannitol 1-phosphate. Protein N(pi)-phospho-L-histidine + Mannitol <=> Protein histidine + D-Mannitol 1-phosphate (R02704, EC 2.7.1.197). Catalysed by mannitol PTS system EIICBA or EIICB component: cmtA (SALLE_v1c02680).
  beta-D-Fructose 6-phosphate <=> alpha-D-Glucose 6-phosphate. alpha-D-Glucose 6-phosphate <=> beta-D-Fructose 6-phosphate (R02740, EC 5.3.1.9). Catalysed by glucose-6-phosphate isomerase: pgi.
  2-Deoxy-D-ribose 5-phosphate <=> D-Glyceraldehyde 3-phosphate. 2-Deoxy-D-ribose 5-phosphate <=> D-Glyceraldehyde 3-phosphate + Acetaldehyde (R01066, EC 4.1.2.4). Catalysed by deoxyribose-phosphate aldolase: deoC (SALLE_v1c05300).
  XTP <=> Xanthosine 5'-phosphate. XTP + H2O <=> Xanthosine 5'-phosphate + Diphosphate (R02720, EC 3.6.1.66). Catalysed by XTP/dITP diphosphohydrolase: rdgB.
  Pantetheine <=> Pantetheine 4'-phosphate. ATP + Pantetheine <=> ADP + Pantetheine 4'-phosphate (R02971, EC 2.7.1.33). Catalysed by type III pantothenate kinase: coaX.
  3-Mercaptolactate <=> Mercaptopyruvate. 3-Mercaptolactate + NAD+ <=> Mercaptopyruvate + NADH + H+ (R03104, EC 1.1.1.27). Catalysed by L-lactate dehydrogenase: ldh.
  2',3'-Cyclic AMP <=> 3'-AMP. 2',3'-Cyclic AMP + H2O <=> 3'-AMP (R03537, EC 3.1.4.16). Catalysed by 2',3'-cyclic-nucleotide 2'-phosphodiesterase: ymdB (SALLE_v1c06630).
  2',3'-Cyclic UMP <=> 3'-UMP. 2',3'-Cyclic UMP + H2O <=> 3'-UMP (R03538, EC 3.1.4.16). Catalysed by 2',3'-cyclic-nucleotide 2'-phosphodiesterase: ymdB.
  Carbamate <=> Carbamoyl phosphate. ATP + Carbamate <=> ADP + Carbamoyl phosphate (R01395, EC 2.7.2.2). Catalysed by carbamate kinase: arcC.
  D-Allose 6-phosphate <=> D-Allulose 6-phosphate (R09030, EC 5.3.1.6). Catalysed by ribose 5-phosphate isomerase B: rpiB.
  L-Selenocysteine <=> L-Alanine + Hydrogen selenide. L-Selenocysteine + Reduced acceptor <=> Hydrogen selenide + L-Alanine + Acceptor (R03599, EC 4.4.1.16). Catalysed by cysteine desulfurase / selenocysteine lyase: sufS (SALLE_v1c06500).
  Hydrogen selenide <=> Selenophosphoric acid. ATP + Hydrogen selenide + H2O <=> AMP + Selenophosphoric acid + Orthophosphate (R03595, EC 2.7.9.3). Catalysed by selenide, water dikinase: selD (SALLE_v1c01960).
  Selenophosphoric acid <=> L-Selenocysteinyl-tRNA(Sec). L-Seryl-tRNA(Sec) + Selenophosphoric acid <=> L-Selenocysteinyl-tRNA(Sec) + Orthophosphate (R08219, EC 2.9.1.1). Catalysed by L-seryl-tRNA(Ser) seleniumtransferase: selA (SALLE_v1c01950).
  Glutaminyl-tRNA <=> L-Glutamyl-tRNA(Gln). Glutaminyl-tRNA + L-Glutamate + Orthophosphate + ADP <=> L-Glutamyl-tRNA(Gln) + L-Glutamine + ATP + H2O (R03905, EC 6.3.5.7). Catalysed by aspartyl-tRNA(Asn)/glutamyl-tRNA(Gln) amidotransferase subunit A: gatA (SALLE_v1c01190); aspartyl-tRNA(Asn)/glutamyl-tRNA(Gln) amidotransferase subunit B: gatB (SALLE_v1c01200); aspartyl-tRNA(Asn)/glutamyl-tRNA(Gln) amidotransferase subunit C: gatC (SALLE_v1c01180).
  L-Glutamyl-tRNA(Gln) <=> L-Glutamate. ATP + L-Glutamate + tRNA(Gln) <=> AMP + Diphosphate + L-Glutamyl-tRNA(Gln) (R03651, EC 6.1.1.24). Catalysed by nondiscriminating glutamyl-tRNA synthetase: gltX.
  2',3'-Cyclic CMP <=> 3'-CMP. 2',3'-Cyclic CMP + H2O <=> 3'-CMP (R03929, EC 3.1.4.16). Catalysed by 2',3'-cyclic-nucleotide 2'-phosphodiesterase: ymdB.
  L-Selenocystathionine <=> Selenohomocysteine. L-Selenocystathionine + H2O <=> Selenohomocysteine + Ammonia + Pyruvate (R04941, EC 4.4.1.13). Catalysed by cysteine-S-conjugate beta-lyase: patB.
  L-Selenomethionine <=> Selenomethionyl-tRNA(Met). ATP + L-Selenomethionine + tRNA(Met) <=> AMP + Diphosphate + Selenomethionyl-tRNA(Met) (R04773, EC 6.1.1.10). Catalysed by methionyl-tRNA synthetase: metS (SALLE_v1c02230).
  2',3'-Cyclic GMP <=> Guanosine 3'-phosphate. 2',3'-Cyclic GMP + H2O <=> Guanosine 3'-phosphate (R05135, EC 3.1.4.16). Catalysed by 2',3'-cyclic-nucleotide 2'-phosphodiesterase: ymdB.
  (R)-Lipoate <=> Lipoyl-AMP. ATP + (R)-Lipoate <=> Diphosphate + Lipoyl-AMP (R07770, EC 6.3.1.20). Catalysed by lipoate---protein ligase: lplA.
  1D-chiro-Inositol <=> 1-Keto-D-chiro-inositol. 1D-chiro-Inositol + NAD+ <=> 1-Keto-D-chiro-inositol + NADH + H+ (R09951, EC 1.1.1.369). Catalysed by myo-inositol 2-dehydrogenase / D-chiro-inositol 1-dehydrogenase: iolG.
  Linamarin <=> Acetone cyanohydrin. Linamarin + H2O <=> Acetone cyanohydrin + beta-D-Glucose (R10040, EC 3.2.1.21). Catalysed by beta-glucosidase: bglX.
  (R)-Lipoate <=> Enzyme N6-(lipoyl)lysine. ATP + (R)-Lipoate + [Lipoyl-carrier protein]-L-lysine <=> Protein N6-(lipoyl)lysine + AMP + Diphosphate (R11143, EC 6.3.1.20). Catalysed by lipoate---protein ligase: lplA.
  Acyl-[acyl-carrier protein] <=> Acyl phosphate. Acyl-[acyl-carrier protein] + Orthophosphate <=> Acyl phosphate + Acyl-carrier protein (R12240, EC 2.3.1.274). Catalysed by phosphate acyltransferase: plsX (SALLE_v1c06720).
  (R)-Lipoate <=> Lipoylprotein. ATP + (R)-Lipoate + Glycine cleavage system H <=> Lipoylprotein + AMP + Diphosphate (R12433, EC 6.3.1.20). Catalysed by lipoate---protein ligase: lplA.
  Dihydrolipoate <=> Dihydrolipoyl-AMP. ATP + Dihydrolipoate <=> Dihydrolipoyl-AMP + Diphosphate (R12434). Catalysed by lipoate---protein ligase: lplA.
  Daidzin <=> Daidzein. Daidzin + H2O <=> Daidzein + beta-D-Glucose (R13051, EC 3.2.1.21). Catalysed by beta-glucosidase: bglX.

## Other genes on the map
  atpB (SALLE_v1c00550): F0F1 ATP synthase subunit [K02108]
  atpF (SALLE_v1c00570): F0F1 ATP synthase subunit [K02109]
  atpE (SALLE_v1c00560): F0F1 ATP synthase subunit [K02110]
  atpA (SALLE_v1c00590): F0F1 ATP synthase subunit alpha [K02111; EC 7.1.2.2, 7.2.2.1]
  atpD (SALLE_v1c00610): F0F1 ATP synthase subunit beta [K02112; EC 7.1.2.2, 7.2.2.1]
  atpH (SALLE_v1c00580): F0F1 ATP synthase subunit delta [K02113]
  atpC (SALLE_v1c00620): F0F1 ATP synthase subunit epsilon [K02114]
  atpG (SALLE_v1c00600): F0F1 ATP synthase subunit gamma [K02115]
  nagB (SALLE_v1c07940): glucosamine-6-phosphate deaminase [K02564; EC 3.5.99.6]

## Modules complete in this genome
  Glycolysis, core module involving three-carbon compounds (M00002)
  PRPP biosynthesis, ribose-5P => PRPP (M00005)
  Glycolysis (Embden-Meyerhof pathway), glucose => pyruvate (M00001)
  Coenzyme A biosynthesis, pantothenate => CoA (M00120)
  F-type ATPase, prokaryotes and chloroplasts (M00157)
  Phosphate acetyltransferase-acetate kinase pathway, acetyl-CoA => acetate (M00579)
  Pyruvate oxidation, pyruvate => acetyl-CoA (M00307)
